Cardiolipin Biosynthesis CL(11:0/12:0/12:0/18:0) (PW184673)

Organism: Homo sapiens
Category: Metabolic

Summary:
Cardiolipin (CL) is an important component of the inner mitochondrial membrane where it constitutes about 20% of the total lipid composition. It is essential for the optimal function of numerous enzymes that are involved in mitochondrial energy metabolism (Wikipedia). Cardiolipin biosynthesis occurs mainly in the mitochondria, but there also exists an alternative synthesis route for CDP-diacylglycerol that takes place in the endoplasmic reticulum. This second route may supplement this pathway. All membrane-localized enzymes are coloured dark green in the image. First, dihydroxyacetone phosphate (or glycerone phosphate) from glycolysis is used by the cytosolic enzyme glycerol-3-phosphate dehydrogenase [NAD(+)] to synthesize sn-glycerol 3-phosphate. Second, the mitochondrial outer membrane enzyme glycerol-3-phosphate acyltransferase esterifies an acyl-group to the sn-1 position of sn-glycerol 3-phosphate to form 1-acyl-sn-glycerol 3-phosphate (lysophosphatidic acid or LPA). Third, the enzyme 1-acyl-sn-glycerol-3-phosphate acyltransferase converts LPA into phosphatidic acid (PA or 1,2-diacyl-sn-glycerol 3-phosphate) by esterifying an acyl-group to the sn-2 position of the glycerol backbone. PA is then transferred to the inner mitochondrial membrane to continue cardiolipin synthesis. Fourth, magnesium-dependent phosphatidate cytidylyltransferase catalyzes the conversion of PA into CDP-diacylglycerol. Fifth, CDP-diacylglycerol--glycerol-3-phosphate 3-phosphatidyltransferase synthesizes phosphatidylglycerophosphate (PGP). Sixth, phosphatidylglycerophosphatase and protein-tyrosine phosphatase dephosphorylates PGP to form phosphatidylglycerol (PG). Last, cardiolipin synthase catalyzes the synthesis of cardiolipin by transferring a phosphatidyl group from a second CDP-diacylglycerol to PG. It requires a divalent metal cation cofactor.

Reactions among these elements:
1. Dihydroxyacetone phosphate + NADH => Glycerol 3-phosphate + NAD; enzyme: Glycerol-3-phosphate dehydrogenase [NAD(+)], cytoplasmic (GPD1)

Proteins:
Glycerol-3-phosphate dehydrogenase [NAD(+)], cytoplasmic (GPD1, P21695); 1-Acyl-sn-glycerol-3-phosphate acyltransferase epsilon (AGPAT5, Q9NUQ2); Phosphatidate cytidylyltransferase 2 (CDS2, O95674); CDP-diacylglycerol--glycerol-3-phosphate 3-phosphatidyltransferase, mitochondrial (PGS1, Q32NB8); Phosphatidylglycerophosphatase and protein-tyrosine phosphatase 1 (PTPMT1, Q8WUK0); Cardiolipin synthase (CRLS1, Q9UJA2); Glycerol-3-phosphate acyltransferase

Genes in the diagram:
GPAM

Metabolites:
CDP-DG(12:0/18:0); Coenzyme A; Cytidine monophosphate; Cytidine triphosphate; Dihydroxyacetone phosphate; Glycerol 3-phosphate; Hydrogen Ion; Lauroyl-CoA; NAD; NADH; PG(16:0/16:0); Phosphate; Pyrophosphate; Undecanoyl-CoA; Water

References:
PMID 16678169, PMID 21173190, PMID 22409430, PMID 18238778, PMID 16460752